E. coli pyk5h (JBEI/jqmm): Glutamate metabolism
Organism: Escherichia coli str. K-12 substr. MG1655
5 reactions and 11 genes.

1. Glutamine synthetase (GLNS), EC 6.3.1.2
   ATP + L Glutamate + Ammonium -> ADP + L Glutamine + H + Phosphate  (cytosol)
   Genes: glnA or puuA

2. Glutaminase (GLUN), EC 1.4.1.13, 1.4.7.1, 3.5.1.2
   L Glutamine + H2O -> L Glutamate + Ammonium  (cytosol)
   Genes: pabB or glsA or glsB or ansB

3. Glutamate Decarboxylase (GLUDC), EC 4.1.1.15
   L Glutamate + H -> 4 Aminobutanoate + CO2  (cytosol)
   Genes: gadA or gadB

4. Glutamate dehydrogenase (NADP) (GLUDy), EC 1.4.1.13, 1.4.1.3, 1.4.1.4
   L Glutamate + H2O + Nicotinamide adenine dinucleotide phosphate <-> 2 Oxoglutarate + H + Nicotinamide adenine dinucleotide phosphate reduced + Ammonium  (cytosol)
   Genes: gdhA

5. Glutamate synthase (NADPH) (GLUSy), EC 1.4.1.13
   2 Oxoglutarate + L Glutamine + H + Nicotinamide adenine dinucleotide phosphate reduced -> 2 L Glutamate + Nicotinamide adenine dinucleotide phosphate  (cytosol)
   Genes: gltB and gltD